Pseudomonas_stutzeri_A1501__SEED_model (zhaoxin1010/zhaoxin): Glycolysis / Gluconeogenesis
Organism: Stutzerimonas stutzeri A1501
18 reactions and 33 genes.
The model file names no subsystems; reactions are grouped by the subsystem or pathway that their identifiers have in BiGG, VMH, KEGG or MetaCyc, so a group may be only a fragment of its pathway.

1. 2-Phospho-D-glycerate hydro-lyase, EC 4.2.1.11
   2-Phospho-D-glycerate <-> H2O + Phosphoenolpyruvate  (cytosol_0)
   Genes: fig|1111.5.peg.421

2. ATP:pyruvate O2-phosphotransferase, EC 2.7.1.40
   ATP + Pyruvate <-> Phosphoenolpyruvate + ADP  (cytosol_0)
   Genes: fig|1111.5.peg.2157 or fig|1111.5.peg.1210

3. alpha-D-Glucose 1-phosphate 1,6-phosphomutase, EC 5.4.2.2
   Glucose-1-phosphate <-> D-glucose-6-phosphate  (cytosol_0)
   Genes: fig|1111.5.peg.1731 or fig|1111.5.peg.3811

4. alpha-D-Glucose 6-phosphate ketol-isomerase, EC 5.1.3.15
   D-glucose-6-phosphate <-> beta-D-Glucose 6-phosphate  (cytosol_0)
   Genes: fig|1111.5.peg.1322

5. beta-D-Glucose 6-phosphate ketol-isomerase, EC 5.3.1.9
   beta-D-Glucose 6-phosphate <-> D-fructose-6-phosphate  (cytosol_0)
   Genes: fig|1111.5.peg.1322

6. ATP:D-glucose 6-phosphotransferase, EC 2.7.1.1
   ATP + beta-D-Glucose <-> beta-D-Glucose 6-phosphate + ADP  (cytosol_0)
   Genes: fig|1111.5.peg.3351 or fig|1111.5.peg.2766

7. Ethanol:NAD+ oxidoreductase, EC 1.1.1.1
   Ethanol + NAD <-> H+ + NADH + Acetaldehyde  (cytosol_0)
   Genes: fig|1111.5.peg.1158 or fig|1111.5.peg.3040 or fig|1111.5.peg.3733 or fig|1111.5.peg.1805 or fig|1111.5.peg.2660 or fig|1111.5.peg.701 or fig|1111.5.peg.1354

8. Acetaldehyde:NAD+ oxidoreductase, EC 1.2.1.3
   H2O + NAD + Acetaldehyde -> 2 H+ + NADH + Acetate  (cytosol_0)
   Genes: fig|1111.5.peg.694 or fig|1111.5.peg.1470 or fig|1111.5.peg.1655 or fig|1111.5.peg.1789 or fig|1111.5.peg.1869 or fig|1111.5.peg.3816

9. Acetate:CoA ligase (AMP-forming), EC 6.2.1.1
   H+ + ATP + Acetate + CoA <-> AMP + PPi + Acetyl-CoA  (cytosol_0)
   Genes: fig|1111.5.peg.510

10. acetyl-CoA:enzyme N6-(dihydrolipoyl)lysine S-acetyltransferase, EC 2.3.1.12
   Dihydrolipoamide + Acetyl-CoA <-> CoA + S-Acetyldihydrolipoamide  (cytosol_0)
   Genes: fig|1111.5.peg.1574

11. 2-(alpha-Hydroxyethyl)thiamine diphosphate:lipoamide, EC 1.2.4.1
   Lipoamide + 2-Hydroxyethyl-ThPP <-> S-Acetyldihydrolipoamide + TPP  (cytosol_0)
   Genes: fig|1111.5.peg.1573

12. pyruvate:thiamin diphosphate acetaldehydetransferase, EC 2.2.1.6
   H+ + Pyruvate + TPP -> 2-Hydroxyethyl-ThPP + CO2  (cytosol_0)
   Genes: (fig|1111.5.peg.3234 and fig|1111.5.peg.3233) or fig|1111.5.peg.1573

13. 2-Phospho-D-glycerate 2,3-phosphomutase, EC 5.4.2.4
   2-Phospho-D-glycerate <-> 3-Phosphoglycerate  (cytosol_0)
   Genes: fig|1111.5.peg.1692

14. ATP:3-phospho-D-glycerate 1-phosphotransferase, EC 2.7.2.3
   H+ + ATP + 3-Phosphoglycerate <-> ADP + 1,3-Bisphospho-D-glycerate  (cytosol_0)
   Genes: fig|1111.5.peg.3598

15. D-Glyceraldehyde-3-phosphate:NADP+ oxidoreductase(phosphorylating), EC 1.2.1.13
   1,3-Bisphospho-D-glycerate + NADPH -> Glyceraldehyde3-phosphate + NADP + Phosphate  (cytosol_0)
   Genes: fig|1111.5.peg.2918

16. D-Glyceraldehyde-3-phosphate:NAD+ oxidoreductase(phosphorylating), EC 1.2.1.13
   Glyceraldehyde3-phosphate + Phosphate + NAD <-> NADH + 1,3-Bisphospho-D-glycerate  (cytosol_0)
   Genes: fig|1111.5.peg.1803 or fig|1111.5.peg.715

17. D-Glyceraldehyde-3-phosphate ketol-isomerase, EC 5.3.1.1
   Glyceraldehyde3-phosphate <-> Glycerone-phosphate  (cytosol_0)
   Genes: fig|1111.5.peg.3256

18. ATP:oxaloacetate carboxy-lyase (transphosphorylating), EC 4.1.1.49
   H+ + ATP + Oxaloacetate -> CO2 + Phosphoenolpyruvate + ADP  (cytosol_0)
   Genes: fig|1111.5.peg.1248